Cardiolipin Biosynthesis CL(14:1(11Z)/14:1(11Z)/14:1(11Z)/26:1(11Z)) (SMP0008478, PW009336)

Organism: Saccharomyces cerevisiae
Category: Metabolite Pathway / Metabolic

Description
The biosynthesis of cardiolipin (CL) begins in the endoplasmic reticulum. Glycerone phosphate interacts with an NADPH resulting in the release of NADP and glycerol 3-phosphate. Glycerol 3-phosphate reacts with glycerol-3-phosphate O-acyltransferase resulting in the release of 1-acyl-sn-glycerol 3-phosphate (lysophosphatidic acid or LysoPA). The resulting compound reacts with an acyl-CoA via lysophosphatidate acyltransferase, resulting in the release of a phosphatidic acid (PA or 1,2-diacyl-sn-glycerol 3-phosphate). Phosphatidic acid is transported to the mitochondrial outer membrane. Once in, it gets transported into the mitochondrial inner membrane. The phosphatidic acid reacts with cytidine triphosphate through a phosphatidate cytidyltransferase resulting in the release of a CDP-diacylglycerol (CDP-DG). The resulting compound reacts with a glycerol 3-phosphate through a CDP-diacylglycerol-glycerol-3-phosphate 3-phosphatidyltransferase resulting in the release of cytidine monophosphate and phosphatidylglycerophosphate (PGP). PGP reacts with phosphatidylglycerophosphatase GEP4 resulting in the release of phosphatidylglycerol (PG). PG reacts with a CDP-DG through a cardiolipin synthase resulting in the release of CL and cytidine monophosphate. Cardiolipin remodelling begins with the removal of an acyl chain to form 1-monolysocardiolipin (1-MLCL) via the lipase Cld1p. This is followed by the enzyme Taz1p transferring an acyl chain from a phospholipid (e.g. phosphatidylcholine) to reform cardiolipin.

Proteins
Glycerol-3-phosphate O-acyltransferase 2 (GPT2, P36148); Glycerol-3-phosphate O-acyltransferase 1 (SCT1, P32784); acyl-CoA:lyso-phospholipid acyltransferase (ALE1, Q08548); Probable 1-acyl-sn-glycerol-3-phosphate acyltransferase (SLC1, P33333); Lipase 4 (TGL4, P36165); Lysophosphatidic acid:oleoyl-CoA acyltransferase 1 (LOA1, Q06508); Lipase 5 (TGL5, Q12043); CDP-diacylglycerol--glycerol-3-phosphate 3-phosphatidyltransferase (PGS1, P25578); Phosphatidate cytidylyltransferase, mitochondrial (TAM41, P53230); Phosphatidylglycerophosphatase GEP4, mitochondrial (GEP4, P38812); Protein UPS1, mitochondrial (UPS1, Q05776); Mitochondrial distribution and morphology protein 34 (MDM34, P53083); Phosphatidate cytidylyltransferase (CDS1, P38221); Mitochondrial distribution and morphology protein 35 (MDM35, O60200); Maintenance of mitochondrial morphology protein 1 (MMM1, P41800); Mitochondrial distribution and morphology protein 10 (MDM10, P18409); Mitochondrial distribution and morphology protein 12 (MDM12, Q92328); Cardiolipin synthase (CMP-forming) (CRD1, Q07560); lipase Cldp1 (CENPK1137D_3078, N1P9W4); transacylase Taz1p (CENPK1137D_1833, N1NWI7)

Metabolites
(2E)-Hexadecenoyl-CoA; 1-MLCL(0:0/16:0/16:0/16:0); 1-palmitoylglycerol 3-phosphate; 2-MLCL(16:0/16:0/16:0/0:0); CDP-DG(14:1(11Z)/14:1(11Z)); CDP-DG(14:1(11Z)/26:1(11Z)); CL(14:1(11Z)/14:1(11Z)/14:1(11Z)/26:1(11Z)); Coenzyme A; Cytidine monophosphate; Cytidine triphosphate; Glycerol 3-phosphate; Glycerone phosphate; Hydrogen Ion; NADP; NADPH; PA(14:1(11Z)/14:1(11Z)); PG(16:0/16:0); PGP(16:0/16:0); Palmityl-CoA; Phosphate; Pyrophosphate; Water

Reactions and transport
1. Hydrogen Ion + Glycerone phosphate + NADPH => NADP + Glycerol 3-phosphate
2. (2E)-Hexadecenoyl-CoA + Glycerol 3-phosphate => Coenzyme A + 1-palmitoylglycerol 3-phosphate; catalyst: Glycerol-3-phosphate O-acyltransferase (GPT2, SCT1)
3. Palmityl-CoA + 1-palmitoylglycerol 3-phosphate => Coenzyme A + PA(14:1(11Z)/14:1(11Z)); catalyst: oleoyl-CoA: lysophosphatidate acyltransferase (LOA1, ALE1, TGL4, SLC1, TGL5)
4. Transport: PA(14:1(11Z)/14:1(11Z)) [Mitochondrial Outer Membrane] => PA(14:1(11Z)/14:1(11Z)) [Inner Membrane]; transporter: Ups1/Mdm35p heterodimer (UPS1, MDM35)
5. Transport: PA(14:1(11Z)/14:1(11Z)) [Endoplasmic Reticulum] => PA(14:1(11Z)/14:1(11Z)) [Mitochondrial Outer Membrane]; transporter: ERMES COMPLEX (MMM1, MDM12, MDM10, MDM34)
6. Cytidine triphosphate + PA(14:1(11Z)/14:1(11Z)) + Hydrogen Ion => Pyrophosphate + CDP-DG(14:1(11Z)/14:1(11Z)); catalyst: Phosphatidate cytidylyltransferase (CDS1, TAM41); EC 2.7.7.41
7. CDP-DG(14:1(11Z)/14:1(11Z)) + Glycerol 3-phosphate => Cytidine monophosphate + PGP(16:0/16:0) + Hydrogen Ion; catalyst: CDP-diacylglycerol--glycerol-3-phosphate 3-phosphatidyltransferase (PGS1); EC 2.7.8.5
8. Water + PGP(16:0/16:0) => PG(16:0/16:0) + Phosphate; catalyst: Phosphatidylglycerophosphatase GEP4, mitochondrial (GEP4); EC 3.1.3.27
9. PG(16:0/16:0) + CDP-DG(14:1(11Z)/26:1(11Z)) => Cytidine monophosphate + Hydrogen Ion + CL(14:1(11Z)/14:1(11Z)/14:1(11Z)/26:1(11Z)); catalyst: Cardiolipin synthase (CMP-forming) (CRD1); EC 2.7.8.41
10. CL(14:1(11Z)/14:1(11Z)/14:1(11Z)/26:1(11Z)) => CL(14:1(11Z)/14:1(11Z)/14:1(11Z)/26:1(11Z)) (the change is not specified)
11. CL(14:1(11Z)/14:1(11Z)/14:1(11Z)/26:1(11Z)) => 1-MLCL(0:0/16:0/16:0/16:0); catalyst: lipase Cldp1 (CENPK1137D_3078)
12. 1-MLCL(0:0/16:0/16:0/16:0) => 2-MLCL(16:0/16:0/16:0/0:0)
13. 2-MLCL(16:0/16:0/16:0/0:0) => 2-MLCL(16:0/16:0/16:0/0:0) (the change is not specified)
14. 2-MLCL(16:0/16:0/16:0/0:0) => CL(14:1(11Z)/14:1(11Z)/14:1(11Z)/26:1(11Z)); catalyst: transacylase Taz1p (CENPK1137D_1833)

References
PMID 8196651, PMID 7961476, PMID 15210723, PMID 7476212, PMID 8789261, PMID 9169874, PMID 11544256, PMID 8196765, PMID 24374639, PMID 7608137, PMID 1332308, PMID 8972579, PMID 820316